Folate biosynthesis in Yarrowia lipolytica CLIB122
Subsystem of blankName (bioengtaltech/eciYali5-GEM), a genome-scale metabolic model of Yarrowia lipolytica CLIB122. It holds 13 reactions and 9 genes.

- 7,8-dihydroneopterin => 2-amino-6-(hydroxymethyl)-7,8-dihydropteridin-4-ol + glycolaldehyde in the mitochondrion. dihydroneopterin aldolase, encoded by YALI0A02541g.
- 2-amino-6-(hydroxymethyl)-7,8-dihydropteridin-4-ol + ATP => H+_p+1 + (2-amino-4-hydroxy-7,8-dihydropteridin-6-yl)methyl trihydrogen diphosphate + AMP in the mitochondrion. 2-amino-4-hydroxy-6-hydroxymethyldihydropteridine diphosphokinase, encoded by YALI0A02541g.
- NADPH + H+_p+1 + dihydrofolic acid => THF + NADP(+) in the mitochondrion. dihydrofolate reductase, encoded by YALI0C12771g.
- (2-amino-4-hydroxy-7,8-dihydropteridin-6-yl)methyl trihydrogen diphosphate + 4-aminobenzoate => diphosphate + 7,8-dihydropteroate in the mitochondrion. dihydropteroate synthase, encoded by YALI0A02541g.
- 2-amino-6-(hydroxymethyl)-7,8-dihydropteridin-4-ol + 4-aminobenzoate => H2O + 7,8-dihydropteroate in the mitochondrion. dihydropteroate synthase, encoded by YALI0A02541g.
- H2O + 7,8-dihydroneopterin 3'-phosphate => 7,8-dihydroneopterin + phosphate in the cytoplasm. dihydroneopterin monophosphate dephosphorylase, encoded by YALI0E33495g.
- GTP + H2O => H+_p+1 + 7,8-dihydroneopterin 3'-triphosphate + formate in the cytoplasm. GTP cyclohydrolase I, encoded by YALI0A10310g.
- ATP + THF + L-glutamate <=> H+_p+1 + ADP + phosphate + 5,6,7,8-tetrahydrofolyl-L-glutamic acid in the cytoplasm. tetrahydrofolate:L-glutamate gamma-ligase (ADP-forming), encoded by YALI0A10032g or YALI0E24497g.
- H+_p+1 + NADPH + dihydrofolic acid => NADP(+) + THF in the cytoplasm. dihydrofolate reductase, encoded by YALI0C12771g.
- 7,8-dihydroneopterin 3'-triphosphate + 3 H2O => 2 H+_p+1 + 7,8-dihydroneopterin + 3 phosphate in the cytoplasm. alkaline phosphatase (dihydroneopterin), encoded by YALI0F16709g.
- chorismate + L-glutamine => 4-amino-4-deoxychorismate + L-glutamate in the cytoplasm. 4-amino-4-deoxychorismate synthase, encoded by YALI0A05379g.
- 4-amino-4-deoxychorismate => pyruvate + H+_p+1 + 4-aminobenzoate in the cytoplasm. 4-aminobenzoate synthase, encoded by YALI0D16269g.
- ATP + 7,8-dihydropteroate + L-glutamate => H+_p+1 + ADP + phosphate + dihydrofolic acid in the cytoplasm. dihydrofolate synthase, encoded by YALI0A10032g or YALI0E24497g.

Genes: YALI0A10032g, YALI0E24497g, YALI0A02541g, YALI0F16709g, YALI0C12771g, YALI0E33495g, YALI0A10310g, YALI0A05379g, YALI0D16269g